# Galactose metabolism - Francisella tularensis subsp. novicida DPG 3A-IS
KEGG pathway fty00052
Organism: Francisella tularensis subsp. novicida DPG 3A-IS (Prokaryotes > Bacteria > other Gammaproteobacteria > Francisella)
Derived from the reference map by orthology, which does not show that the pathway is active here.
Class: Metabolism > Carbohydrate metabolism

## Galactose degradation, Leloir pathway, galactose => alpha-D-glucose-1P (module M00632, complete in this genome)
1) D-Galactose <=> alpha-D-Galactose (R10619, EC 5.1.3.3). Catalysed by aldose 1-epimerase: CH70_807.
2) alpha-D-Galactose => alpha-D-Galactose 1-phosphate. ATP + alpha-D-Galactose <=> ADP + alpha-D-Galactose 1-phosphate (R01092, EC 2.7.1.6). Catalysed by galactokinase: galK (CH70_1363).
3) alpha-D-Galactose 1-phosphate + UDP-glucose <=> UDP-alpha-D-galactose + D-Glucose 1-phosphate. UDP-glucose + alpha-D-Galactose 1-phosphate <=> D-Glucose 1-phosphate + UDP-alpha-D-galactose (R00955, EC 2.7.7.12). Catalysed by UDPglucose--hexose-1-phosphate uridylyltransferase: galT (CH70_1361).
4) UDP-alpha-D-galactose <=> UDP-glucose. UDP-glucose <=> UDP-alpha-D-galactose (R00291, EC 5.1.3.2). Catalysed by UDP-glucose 4-epimerase: galE (CH70_706), CH70_711.

## Further reactions
  alpha-D-Glucose <=> alpha-D-Glucose 6-phosphate. ATP + alpha-D-Glucose <=> ADP + alpha-D-Glucose 6-phosphate (R01786, EC 2.7.1.2). Catalysed by glucokinase: glk (CH70_1613); glucokinase: CH70_1212, CH70_1440, CH70_1439.
  Sucrose => D-Glucose + D-Fructose. Sucrose + H2O <=> D-Fructose + D-Glucose (R00801, EC 3.2.1.26). Catalysed by beta-fructofuranosidase: CH70_72.
  Raffinose => Melibiose. Raffinose + H2O <=> Melibiose + D-Fructose (R02410, EC 3.2.1.26). Catalysed by beta-fructofuranosidase: CH70_72.
  Stachyose => D-Gal alpha 1->6D-Gal alpha 1->6D-Glucose. Stachyose + H2O <=> D-Gal alpha 1->6D-Gal alpha 1->6D-Glucose + D-Fructose (R03635, EC 3.2.1.26). Catalysed by beta-fructofuranosidase: CH70_72.
  D-Glucose 1-phosphate <=> UDP-glucose. UTP + D-Glucose 1-phosphate <=> Diphosphate + UDP-glucose (R00289, EC 2.7.7.9). Catalysed by UTP--glucose-1-phosphate uridylyltransferase: galU (CH70_1319).
  D-Glucose 1-phosphate <=> alpha-D-Glucose 6-phosphate (R00959, EC 5.4.2.2). Catalysed by phosphoglucomutase: CH70_1551.

## Modules complete in this genome
  Galactose degradation, Leloir pathway, galactose => alpha-D-glucose-1P (M00632)
  UDP-Gal biosynthesis, Gal => UDP-Gal (M00554)
